Model Exported from COBRA Toolbox (qLSLab/integrate): Cholesterol metabolism
Organism: an organism or community that the file does not name
22 reactions and 12 genes.
The model file names no subsystems; reactions are grouped by the subsystem or pathway that their identifiers have in BiGG, VMH, KEGG or MetaCyc, so a group may be only a fragment of its pathway.

reaction | equation | compartment | EC | gene rule | PMID
Farnesyl-Diphosphate:Farnesyl-Diphosphate Farnesyltransferase | 2 farnesylPPc → Ppic + Presqualene Diphosphate | cytoplasm | - | HGNC:3629 | -
Presqualene-Diphosphate Diphosphate-Lyase (Reducing, Squalene-Forming) | Hc + NADPHc + Presqualene Diphosphate → Ppic + NADPc + Squalene | cytoplasm | - | HGNC:3629 | -
3Beta-Hydroxysteroid-4Alpha-Carboxylate 3-Dehydrogenase (Decarboxylating) | NADPc + 4-Methylzymosterol-intermediate-1 → CO2c + Hc + NADPHc + 3 keto 4 methylzymosterol | cytoplasm | - | HGNC:13398 or HGNC:19340 | -
3Beta-Hydroxysteroid 3-Dehydrogenase | 3 Hc + NADPc + 3 keto 4 methylzymosterol → NADPHc + 4Alpha-Methylzymosterol | cytoplasm | - | HGNC:5215 | -
Methylsterol Monooxygenase | Hc + NADPHc + O2c + 4Alpha-Methylzymosterol → H2Oc + NADPc + 4-Hydroxymethyl-5-Cholesta-8,24-Dien-3-Ol | cytoplasm | - | HGNC:10545 or HGNC:1334 | -
Methylsterol Monooxygenase | Hc + NADPHc + O2c + 4-Hydroxymethyl-5-Cholesta-8,24-Dien-3-Ol → 2 H2Oc + NADPc + 4-Formyl-5-Cholesta-8,24-Dien-3-Ol | cytoplasm | - | HGNC:10545 or HGNC:1334 | -
Methylsterol Monooxygenase | Hc + NADPHc + O2c + 4-Formyl-5-Cholesta-8,24-Dien-3-Ol → H2Oc + NADPc + 4-Carboxy-5-Cholesta-8,24-Dien-3-Ol | cytoplasm | - | HGNC:10545 or HGNC:1334 | -
3Beta-Hydroxysteroid-4Alpha-Carboxylate 3-Dehydrogenase (Decarboxylating) | NADPc + 4-Carboxy-5-Cholesta-8,24-Dien-3-Ol → CO2c + Hc + NADPHc + 5Alpha-Cholesta-8,24-Dien-3-One | cytoplasm | - | HGNC:13398 | -
3Beta-Hydroxysteroid 3-Dehydrogenase | Hc + NADPHc + 5Alpha-Cholesta-8,24-Dien-3-One → NADPc + Zymosterol | cytoplasm | - | HGNC:5215 | -
Delta8,24-cholestadien-3beta-ol delta7-delta8-isomerase | Zymosterol → 5alpha-Cholesta-7,24-dien-3beta-ol | cytoplasm | 5.3.3.5 | HGNC:3133 | -
HMR 1516 | Hc + NADPHc + O2c + 5alpha-Cholesta-7,24-dien-3beta-ol → 2 H2Oc + NADPc + 7-Dehydrodesmosterol | cytoplasm | - | HGNC:10547 | -
7-Dehydrocholesterol Reductase | Hc + NADPHc + 7-Dehydrodesmosterol → NADPc + Desmosterol; 3beta-cholesta-5,24-dien-3-ol | cytoplasm | 1.3.1.21 | - | -
Desmosterol reductase | Hc + NADPHc + Desmosterol; 3beta-cholesta-5,24-dien-3-ol → NADPc + cholesterolc | cytoplasm | 1.3.1.72 | - | -
cHMGCS | acetylCoAc + H2Oc + acetoacetylCoAc → CoAc + Hc + HMGCoAc | cytoplasm | 2.3.3.10 | HGNC:5007 | -
Squalene monooxygenase | Hc + NADPHc + O2c + Squalene → H2Oc + NADPc + S Squalene 2 3 epoxide | cytoplasm | 1.14.13.132, 1.14.14.17, 1.14.99.7 | HGNC:11279 | -
Sterol 14Alpha-Demethylase | Hc + NADPHc + O2c + Lanosterol → H2Oc + NADPc + 4,4-Dimethyl-14Alpha-Hydroxymethyl-5Alpha-Cholesta-8,24-Dien-3Beta-Ol | cytoplasm | - | HGNC:2649 | -
Sterol 14Alpha-Demethylase | Hc + NADPHc + O2c + 4,4-Dimethyl-14Alpha-Hydroxymethyl-5Alpha-Cholesta-8,24-Dien-3Beta-Ol → 2 H2Oc + NADPc + 4,4-Dimethyl-14Alpha-Formyl-5Alpha-Cholesta-8,24-Dien-3Beta-Ol | cytoplasm | - | HGNC:2649 | -
Sterol 14Alpha-Demethylase | NADPHc + O2c + 4,4-Dimethyl-14Alpha-Formyl-5Alpha-Cholesta-8,24-Dien-3Beta-Ol → H2Oc + NADPc + formatec + 4,4-dimethylcholesta-8-14-24-trienol | cytoplasm | - | HGNC:2649 | -
Methylsterol Monooxygenase | Hc + NADPHc + O2c + 4,4-dimethylzymosterol → H2Oc + NADPc + 4-Hydroxymethyl-4-Methyl-5-Cholesta-8,24-Dien-3-Ol | cytoplasm | - | HGNC:10545 or HGNC:1334 | -
Methylsterol Monooxygenase | Hc + NADPHc + O2c + 4-Hydroxymethyl-4-Methyl-5-Cholesta-8,24-Dien-3-Ol → 2 H2Oc + NADPc + 4-Formyl-4-Methyl-5-Cholesta-8,24-Dien-3-Ol | cytoplasm | - | HGNC:10545 or HGNC:1334 | -
Methylsterol Monooxygenase | Hc + NADPHc + O2c + 4-Formyl-4-Methyl-5-Cholesta-8,24-Dien-3-Ol → H2Oc + NADPc + 4-Methylzymosterol-intermediate-1 | cytoplasm | - | HGNC:10545 or HGNC:1334 | -
mHMGCS | acetylCoAm + H2Om + acetoAcCoAm → CoAm + Hm + HMGCoAm | mitochondrion | 2.3.3.10 | HGNC:5008 | -